Steroid Metabolism in Mus musculus
Subsystem of iMM1415 (ImNotaGit/MTA), a genome-scale metabolic model of Mus musculus. It holds 42 reactions and 27 genes.

1. 5alpha-Dihydrotestosterone sulfotransferase
   5alpha-Dihydrotestosterone + 3'-Phosphoadenylyl sulfate → 5alpha-Dihydrotestosterone sulfate + H+ + Adenosine 3',5'-bisphosphate  (cytosol)
   Genes: Sult2a1

2. Steroid sulfotransferase, EC 2.8.2.2
   Chsterol c + 3'-Phosphoadenylyl sulfate → Cholesterol sulfate + H+ + Adenosine 3',5'-bisphosphate  (cytosol)
   Genes: Sult2b1

3. Dehydroepiandrosterone sulfotransferase, EC 2.8.2.15, 2.8.2.2
   Dehydroepiandrosterone + 3'-Phosphoadenylyl sulfate → Dehydroepiandrosterone sulfate + H+ + Adenosine 3',5'-bisphosphate  (cytosol)
   Genes: Sult1e1 or Sult2a1

4. Estrogen sulfotransferase, EC 2.8.2.4
   Estrone cytosol + 3'-Phosphoadenylyl sulfate → Estrone 3-sulfate + H+ + Adenosine 3',5'-bisphosphate  (cytosol)
   Genes: Sult1e1 or Sult1a1 or Sult1a1 or Sult1a1 or Sult1a1 or Sult1a1

5. 11-beta-hydroxysteroid dehydrogenase type 1, EC 1.1.1.146
   Cortsn r + H+ + NADPH ⇌ Crtsl c + NADP+  (endoplasmic reticulum)
   Genes: Hsd11b1 or Hsd11b1

6. 11-beta-hydroxysteroid dehydrogenase type 2, EC 1.1.1.146
   Cortsn r + H+ + NADH ⇌ Crtsl c + NAD+  (endoplasmic reticulum)
   Genes: Hsd11b2

7. Testicular 17-beta-hydroxysteroid dehydrogenase, EC 1.1.1.51, 1.1.1.62
   Estrone cytosol + H+ + NADPH ⇌ Estradiol c + NADP+  (cytosol)
   Genes: Hsd17b1 or Hsd17b8

8. 3 beta-hydroxysteroid dehydrogenase/delta 5-->4-isomerase type I, EC 5.3.3.1
   NAD+ + Prgnlone c → H+ + NADH + Prgstrn c  (cytosol)
   Genes: Hsd3b2

9. Aldo-keto reductase family 1, member C1 (chlordecone reductase; 3-alpha hydroxysteroid dehydrogenase, type I; dihydrodiol dehydrogenase 4), EC 1.1.1.149
   H+ + NADPH + Prgstrn c → 20alpha-Hydroxyprogesterone + NADP+  (cytosol)
   Genes: Akr1c21

10. 3 beta-hydroxysteroid dehydrogenase/delta 5-->4-isomerase type I, EC 5.3.3.1
   NAD+ + Prgnlone c → H+ + NADH + Prgstrn c  (endoplasmic reticulum)
   Genes: Hsd3b1

11. Cytochrome P450 17A1, EC 1.14.99.9
   H+ + NADPH + O2 + Prgstrn c → 17alpha-Hydroxyprogesterone + H2O + NADP+  (endoplasmic reticulum)
   Genes: Cyp17a1

12. Cytochrome P450 17A1, EC 1.14.99.9
   17alpha-Hydroxyprogesterone + H+ + NADPH + 0.5 O2 → Acetaldehyde + Androst-4-ene-3,17-dione + H2O + NADP+  (endoplasmic reticulum)
   Genes: Cyp17a1

13. 17-beta-hydroxysteroid dehydrogenase, EC 1.1.1.51
   Androst-4-ene-3,17-dione + H+ + NADH → NAD+ + Tststerone c  (endoplasmic reticulum)
   Genes: Hsd17b2

14. Aromatase
   NADPH + 2 O2 + Tststerone c → Estradiol c + Formate + 2 H2O + NADP+  (endoplasmic reticulum)
   Genes: Cyp19a1 or Cyp19a1

15. Cytochrome P450 1B1
   Estradiol c + H+ + NADPH + O2 → H2O + 4,17 dihydroxy estradiol + NADP+  (endoplasmic reticulum)
   Genes: Cyp1b1

16. Cytochrome p450 P450 3A43, EC 1.14.14.1
   H+ + NADPH + O2 + Tststerone c → H2O + NADP+ + W hydroxy testosterone; 19-Hydroxytestosterone  (endoplasmic reticulum)
   Genes: Cyp3a25 or Cyp3a25 or Cyp3a25

17. Cytochrome p450 P450 3A7
   H+ + NADPH + O2 + Tststerone c → 6 beta hydroxy testosterone + H2O + NADP+  (endoplasmic reticulum)
   Genes: Cyp3a13

18. 3-oxo-5-alpha-steroid 4-dehydrogenase, EC 1.3.1.3
   H+ + NADPH + Tststerone c → 5alpha-Dihydrotestosterone + NADP+  (endoplasmic reticulum)
   Genes: Srd5a2 or Srd5a1

19. UDP-glucuronosyltransferase 1-10 precursor, microsomal
   5alpha-Dihydrotestosterone + UDP-D-glucuronate → 5alpha-Dihydrotestosterone glucuronide + UDP C9H11N2O12P2  (endoplasmic reticulum)
   Genes: Ugt2b38

20. Testicular 17-beta-hydroxysteroid dehydrogenase, EC 1.1.1.64
   Androst-4-ene-3,17-dione + H+ + NADPH → NADP+ + Tststerone c  (endoplasmic reticulum)
   Genes: Hsd17b3

21. Aromatase
   Androst-4-ene-3,17-dione + NADPH + 2 O2 → Estrone cytosol + Formate + 2 H2O + NADP+  (endoplasmic reticulum)
   Genes: Cyp19a1 or Cyp19a1

22. Testicular 17-beta-hydroxysteroid dehydrogenase, EC 1.1.1.51, 1.1.1.62
   Estrone cytosol + H+ + NADPH → Estradiol c + NADP+  (endoplasmic reticulum)
   Genes: Hsd17b7

23. 17-beta-hydroxysteroid dehydrogenase, EC 1.1.1.51, 1.1.1.62
   Estrone cytosol + H+ + NADH → Estradiol c + NAD+  (endoplasmic reticulum)
   Genes: Hsd17b2

24. 3-oxo-5-alpha-steroid 4-dehydrogenase, EC 1.3.1.22
   Androst-4-ene-3,17-dione + H+ + NADPH → 5alpha-androstane-3,17-dione + NADP+  (endoplasmic reticulum)
   Genes: Srd5a1 or Srd5a2

25. 3 alpha-hydroxysteroid dehydrogenase (type 3), EC 1.1.1.50
   5alpha-androstane-3,17-dione + H+ + NADH ⇌ Andrstrn c + NAD+  (endoplasmic reticulum)
   Genes: Akr1c6

26. 17-beta-hydroxysteroid dehydrogenase (type 7)
   Andrstrn c + H+ + NADPH + 1.5 O2 → 16alpha-hydroxydehydroepiandrosterone + 2 H2O + NADP+  (endoplasmic reticulum)
   Genes: Hsd17b7

27. 3 beta-hydroxysteroid dehydrogenase type 1
   16alpha-hydroxydehydroepiandrosterone + H+ + NADH → 5alpha-androstane-3,17-dione + H2O + NAD+  (endoplasmic reticulum)
   Genes: Hsd3b1

28. 3 alpha-hydroxysteroid dehydrogenase (type 3), EC 1.1.1.50
   5alpha-androstane-3,17-dione + H+ + NADPH ⇌ Andrstrn c + NADP+  (endoplasmic reticulum)
   Genes: Akr1c6

29. 3 beta-hydroxysteroid dehydrogenase type 1
   16alpha-hydroxydehydroepiandrosterone + H+ + NADPH → 5alpha-androstane-3,17-dione + H2O + NADP+  (endoplasmic reticulum)
   Genes: Hsd3b1

30. Steroid 21-hydroxylase, EC 1.14.13
   17alpha-Hydroxyprogesterone + H+ + NADPH + O2 → 11docrtsl c + H2O + NADP+  (endoplasmic reticulum)
   Genes: Cyp21a1

31. Steroid 21-hydroxylase, EC 1.14.13
   H+ + NADPH + O2 + Prgstrn c → 11-Deoxycorticosterone + H2O + NADP+  (endoplasmic reticulum)
   Genes: Cyp21a1

32. 3 beta-hydroxysteroid dehydrogenase/delta 5-->4-isomerase type I, EC 5.3.3.1
   17alpha-Hydroxypregnenolone + NAD+ → 17alpha-Hydroxyprogesterone + H+ + NADH  (cytosol)
   Genes: Hsd3b2

33. Cytochrome P450 11A1, mitochondrial [Precursor]
   Chsterol c + H+ + NADPH + 2 O2 → 4-Methylpentanal + 2 H2O + NADP+ + Prgnlone c  (mitochondrion)
   Genes: Cyp11a1

34. Steroid 11-beta-hydroxylase
   11-Deoxycorticosterone + H+ + NADPH + O2 → Corticosterone + H2O + NADP+  (mitochondrion)
   Genes: Cyp11b1

35. Steroid 11-beta-hydroxylase, EC 1.14.15.4
   11docrtsl c + H+ + NADPH + O2 → Crtsl c + H2O + NADP+  (mitochondrion)
   Genes: Cyp11b1

36. Steroid 11-beta-hydroxylase
   11-Deoxycorticosterone + H+ + NADPH + 2 O2 → Aldstrn c + 2 H2O + NADP+  (mitochondrion)
   Genes: Cyp11b2

37. Cytochrome P450 17A1, EC 1.14.99.9
   H+ + NADPH + O2 + Prgnlone c → 17alpha-Hydroxypregnenolone + H2O + NADP+  (endoplasmic reticulum)
   Genes: Cyp17a1

38. 3 beta-hydroxysteroid dehydrogenase/delta 5-->4-isomerase type I, EC 5.3.3.1
   17alpha-Hydroxypregnenolone + NAD+ → 17alpha-Hydroxyprogesterone + H+ + NADH  (endoplasmic reticulum)
   Genes: Hsd3b1

39. Cytochrome P450 17A1, EC 1.14.99.9
   17alpha-Hydroxypregnenolone + H+ + NADPH + 0.5 O2 → Acetaldehyde + Dehydroepiandrosterone + H2O + NADP+  (endoplasmic reticulum)
   Genes: Cyp17a1

40. 3 beta-hydroxysteroid dehydrogenase/delta 5-->4-isomerase type I, EC 5.3.3.1
   Dehydroepiandrosterone + NAD+ → Androst-4-ene-3,17-dione + H+ + NADH  (endoplasmic reticulum)
   Genes: Hsd3b1

41. Steroid sulfotransferase, EC 2.8.2.2
   3'-Phosphoadenylyl sulfate + Prgnlone c → H+ + Adenosine 3',5'-bisphosphate + Pregnenolone sulfate  (cytosol)
   Genes: Sult2a1 or Sult2b1

42. Testosterone sulfotransferase
   3'-Phosphoadenylyl sulfate + Tststerone c → H+ + Adenosine 3',5'-bisphosphate + Tststerones c  (cytosol)
   Genes: Sult2a1 or Sult2a1